Riboflavin metabolism in Clostridiales bacterium CIM:MAG 701 (metagenomic species pangenome msp_0461)
Subsystem of Gut microbiome atlas model msp_0461, a genome-scale metabolic model of Clostridiales bacterium CIM:MAG 701 (metagenomic species pangenome msp_0461). It holds 5 reactions.
The model file names no subsystems; reactions are grouped by the subsystem or pathway that their identifiers have in BiGG, VMH, KEGG or MetaCyc, so a group may be only a fragment of its pathway.

reaction | equation | compartment | EC | gene rule | PMID
pyrimidine phosphatase | H2O + 5-Amino-6--5-phosphoribitylaminouracil => Phosphate + H+ + 4--1-D-Ribitylamino-5-aminouracil | cytosol | 3.1.3.- | - | -
6,7-Dimethyl-8-(1-D-ribityl)lumazine:6,7-dimethyl-8-(1-D-ribityl) | 4--1-D-Ribitylamino-5-aminouracil + 3-4-dihydroxy-2-butanone4-phosphate <=> 2 H2O + Phosphate + H+ + 6-7-Dimethyl-8--1-D-ribityllumazine | cytosol | 2.5.1.9 | - | -
ATP:FMN adenylyltransferase | ATP + FMN => PPi + FAD | cytosol | 2.7.7.2 | - | -
Riboflavin-5-phosphate phosphohydrolase (acid optimum) | H2O + FMN => Phosphate + H+ + Riboflavin | cytosol | 3.1.3.2 | - | -
ATP:riboflavin 5'-phosphotransferase | ATP + Riboflavin => ADP + FMN | cytosol | 2.7.1.26 | - | -